Model Exported from COBRA Toolbox (hongzhonglu/yeast_GEM_multi_omics_analysis), a genome-scale metabolic model of Saccharomyces cerevisiae S288C: subsystems with one or two reactions

Biotin metabolism
1. 8-amino-7-oxononanoate synthase (r_0094)
   H+ + L-alanine + pimeloyl-CoA => 8-amino-7-oxononanoate + CO2 + CoA  (cytoplasm)
   Note: model.S(601,77) curated (PR #222)

Fatty acid degradation
1. acetyl-CoA C-acetyltransferase (r_0103)
   2 acetyl-CoA <=> acetoacetyl-CoA + CoA  (cytoplasm)
   Genes: ERG10
2. acetyl-CoA C-acetyltransferase (r_0104)
   2 acetyl-CoA <=> acetoacetyl-CoA + CoA  (cytoplasm)
   Genes: ERG10

Carnitine metabolism
1. carnitine O-acetyltransferase (r_0253)
   (R)-carnitine + acetyl-CoA => CoA + O-acetylcarnitine  (cytoplasm)
   Genes: CAT2
2. carnitine O-acetyltransferase (r_0254)
   CoA + O-acetylcarnitine => (R)-carnitine + acetyl-CoA  (cytoplasm)
   Genes: CAT2

Cellular response to anaerobic conditions
1. soluble fumarate reductase (r_0455)
   FADH2 + fumarate <=> FAD + H+ + succinate  (cytoplasm)
   Genes: FRD1
   Note: model.S(601,351) curated (PR #222)
2. fumarate reductase (FMN) (r_1000)
   FMNH2 + fumarate <=> FMN + H+ + succinate  (cytoplasm)
   Genes: FRD1
   Note: MetaNetX ID curated (PR #220) | alternative MetaNetX ID MNXR99636 (PR #220) | model.S(601,767) curated (PR #222)

C5-branched dibasic acid metabolism
1. spontaneous cis-aconitate(3-) to trans-aconitate (r_1008)
   cis-aconitate <=> trans-aconitate  (cytoplasm)
2. spontaneous cis-aconitate(3-) to trans-aconitate (r_1009)
   cis-aconitate <=> trans-aconitate  (cytoplasm)

Transport [e, ce]
1. zymosterol transport (r_1278)
   zymosterol (s_1571) <=> zymosterol (s_1568)  (cytoplasm)
   Genes: PDR11 or AUS1

Propanoate metabolism
1. methylglyoxal synthase (r_1936)
   dihydroxyacetone phosphate => methylglyoxal + phosphate  (cytoplasm)

Superoxide metabolism
1. superoxide:superoxide oxidoreductase (r_4190)
   2 H+ + 2 superoxide => hydrogen peroxide + oxygen  (cytoplasm)
   Genes: SOD2
   Note: added after new annotation (PR #142) | rxnDirection curated (PR #227)
2. superoxide:superoxide oxidoreductase (r_4270)
   2 H+ + 2 superoxide => hydrogen peroxide + oxygen  (cytoplasm)
   Genes: SOD1
   Note: added after new annotation (PR #142) | rxnDirection curated (PR #227)

Transport [m, v]
1. Zinc transporter YKE4 (r_4195)
   Zn(2+) (s_4026) <=> Zn(2+) (s_4027)  (cytoplasm)
   Genes: ZRC1 or COT1
   Note: added after new annotation (PR #142)

Ascorbate and aldarate metabolism
1. D-Glucuronolactone:NAD+ oxidoreductase (r_4296)
   2 H2O + NAD + D-Glucuronolactone => 3 H+ + NADH + D-Glucarate  (cytoplasm)
   Genes: HFD1
   Note: added after new annotation (PR #142) | rxnDirection curated (PR #227)
2. 4-Trimethylammoniobutanal:NAD+ 1-oxidoreductase; 4-Trimethylammoniobutanal:NAD+ oxidoreductase (r_4297)
   H2O + NAD + 4-Trimethylammoniobutanal <=> 2 H+ + NADH + 4-Trimethylammoniobutanoate  (cytoplasm)
   Genes: HFD1
   Note: added after new annotation (PR #142) | model.S(601,3658) curated (PR #222)

Insect hormone biosynthesis
1. farnesal:NAD+ oxidoreductase (r_4307)
   H2O + NAD + 2-trans,6-trans-Farnesal <=> 2 H+ + NADH + Farnesoic acid  (cytoplasm)
   Genes: HFD1
   Note: added after new annotation (PR #142) | model.S(601,3668) curated (PR #222)

Taurine and hypotaurine metabolism
1. alkaline phosphatase (r_4351)
   H2O + cysteamine S-phosphate => phosphate + cysteamine  (cytoplasm)
2. Cysteamine:oxygen oxidoreductase (r_4353)
   oxygen + cysteamine => H+ + hypotaurine  (cytoplasm)